# Cardiolipin Biosynthesis CL(22:6(4Z,7Z,10Z,13Z,16Z,19Z)/18:2(9Z,12Z)/14:0/18:2(9Z,12Z)) (SMP0705791)

Organism: Rattus norvegicus
Category: Metabolite Pathway / Metabolic

## Summary
Cardiolipin (CL) is an important component of the inner mitochondrial membrane where it constitutes about 20% of the total lipid composition. It is essential for the optimal function of numerous enzymes that are involved in mitochondrial energy metabolism (Wikipedia). Cardiolipin biosynthesis occurs mainly in the mitochondria, but there also exists an alternative synthesis route for CDP-diacylglycerol that takes place in the endoplasmic reticulum. This second route may supplement this pathway. All membrane-localized enzymes are coloured dark green in the image. First, dihydroxyacetone phosphate (or glycerone phosphate) from glycolysis is used by the cytosolic enzyme glycerol-3-phosphate dehydrogenase [NAD(+)] to synthesize sn-glycerol 3-phosphate. Second, the mitochondrial outer membrane enzyme glycerol-3-phosphate acyltransferase esterifies an acyl-group to the sn-1 position of sn-glycerol 3-phosphate to form 1-acyl-sn-glycerol 3-phosphate (lysophosphatidic acid or LPA). Third, the enzyme 1-acyl-sn-glycerol-3-phosphate acyltransferase converts LPA into phosphatidic acid (PA or 1,2-diacyl-sn-glycerol 3-phosphate) by esterifying an acyl-group to the sn-2 position of the glycerol backbone. PA is then transferred to the inner mitochondrial membrane to continue cardiolipin synthesis. Fourth, magnesium-dependent phosphatidate cytidylyltransferase catalyzes the conversion of PA into CDP-diacylglycerol. Fifth, CDP-diacylglycerol--glycerol-3-phosphate 3-phosphatidyltransferase synthesizes phosphatidylglycerophosphate (PGP). Sixth, phosphatidylglycerophosphatase and protein-tyrosine phosphatase dephosphorylates PGP to form phosphatidylglycerol (PG). Last, cardiolipin synthase catalyzes the synthesis of cardiolipin by transferring a phosphatidyl group from a second CDP-diacylglycerol to PG. It requires a divalent metal cation cofactor.

## References
PMID 15057822, PMID 22673903, PMID 15489334, PMID 15632090